One subsystem of AGORA2 Escherichia coli SCI 07, a genome-scale metabolic model of Escherichia coli SCI 07, version 2.01: 3 reactions and 2 genes.

1. 6, 7-Dihydropteridine Reductase, EC 1.5.1.34
   6,7-dihydrobiopterin + H+ + NADH → NAD+ + 5,6,7,8-tetrahydrobiopterin  (cytosol)
   Genes: OQA_RS20425

2. GTP Cyclohydrolase I, EC 3.5.4.16
   GTP + H2O → 7,8-dihydroneopterin 3-triphosphate(4-) + Formate + H+  (cytosol)
   Genes: 1144302.3.2141_1.peg

3. NADPH:6, 7-Dihydropteridine Oxidoreductase Ec:1.5.1.34
   6,7-dihydrobiopterin + H+ + NADPH → NADP+ + 5,6,7,8-tetrahydrobiopterin  (cytosol)
   Genes: OQA_RS20425

Genes: OQA_RS20425, 1144302.3.2141_1.peg

Subsystem: Tetrahydrobiopterin metabolism